Cardiolipin Biosynthesis CL(16:1(9Z)/22:5(4Z,7Z,10Z,13Z,16Z)/22:5(4Z,7Z,10Z,13Z,16Z)/22:6(4Z,7Z,10Z,13Z,16Z,19Z)) (SMP0027837, PW028714)

Organism: Homo sapiens
Category: Metabolite Pathway / Metabolic

Reactions and transport
1. NADH + Dihydroxyacetone phosphate + Hydrogen Ion => NAD + Glycerol 3-phosphate; enzyme: Glycerol-3-phosphate dehydrogenase [NAD(+)], cytoplasmic (GPD1)
2. Palmitoleyl-CoA + Glycerol 3-phosphate => Coenzyme A + LPA(16:1(9Z)/0:0); enzyme: Glycerol-3-phosphate acyltransferase 1, mitochondrial (GPAM)
3. Osbondoyl-CoA + LPA(16:1(9Z)/0:0) => PA(16:1(9Z)/22:5(4Z,7Z,10Z,13Z,16Z)) + Coenzyme A; enzyme: 1-acyl-sn-glycerol-3-phosphate acyltransferase epsilon (AGPAT5)
4. PA(16:1(9Z)/22:5(4Z,7Z,10Z,13Z,16Z)) + Cytidine triphosphate => Pyrophosphate + CDP-DG(16:1(9Z)/22:5(4Z,7Z,10Z,13Z,16Z)); enzyme: Phosphatidate cytidylyltransferase 2 (CDS2); EC 2.7.7.41
5. Glycerol 3-phosphate + CDP-DG(16:1(9Z)/22:5(4Z,7Z,10Z,13Z,16Z)) => Cytidine monophosphate + PGP(16:1(9Z)/22:5(4Z,7Z,10Z,13Z,16Z)); enzyme: CDP-diacylglycerol--glycerol-3-phosphate 3-phosphatidyltransferase, mitochondrial (PGS1); EC 2.7.8.5
6. PGP(16:1(9Z)/22:5(4Z,7Z,10Z,13Z,16Z)) + Water => PG(16:1(9Z)/22:5(4Z,7Z,10Z,13Z,16Z)) + Phosphate; enzyme: Phosphatidylglycerophosphatase and protein-tyrosine phosphatase 1 (PTPMT1)
7. PG(16:1(9Z)/22:5(4Z,7Z,10Z,13Z,16Z)) + CDP-DG(22:5(4Z,7Z,10Z,13Z,16Z)/22:6(4Z,7Z,10Z,13Z,16Z,19Z)) => CL(16:1(9Z)/22:5(4Z,7Z,10Z,13Z,16Z)/22:5(4Z,7Z,10Z,13Z,16Z)/22:6(4Z,7Z,10Z,13Z,16Z,19Z)) + Cytidine monophosphate; enzyme: Cardiolipin synthase (CRLS1)

Linked pathways
Glycolysis via Dihydroxyacetone phosphate

Proteins
Phosphatidate cytidylyltransferase 2 (CDS2, O95674); Cardiolipin synthase (CRLS1, Q9UJA2); CDP-diacylglycerol--glycerol-3-phosphate 3-phosphatidyltransferase, mitochondrial (PGS1, Q32NB8); Glycerol-3-phosphate acyltransferase 1, mitochondrial (GPAM, Q9HCL2); Glycerol-3-phosphate dehydrogenase [NAD(+)], cytoplasmic (GPD1, P21695); Phosphatidylglycerophosphatase and protein-tyrosine phosphatase 1 (PTPMT1, Q8WUK0); 1-acyl-sn-glycerol-3-phosphate acyltransferase epsilon (AGPAT5, Q9NUQ2)

Metabolites
CDP-DG(16:1(9Z)/22:5(4Z,7Z,10Z,13Z,16Z)); CDP-DG(22:5(4Z,7Z,10Z,13Z,16Z)/22:6(4Z,7Z,10Z,13Z,16Z,19Z)); CL(16:1(9Z)/22:5(4Z,7Z,10Z,13Z,16Z)/22:5(4Z,7Z,10Z,13Z,16Z)/22:6(4Z,7Z,10Z,13Z,16Z,19Z)); Coenzyme A; Cytidine monophosphate; Cytidine triphosphate; Dihydroxyacetone phosphate; Glycerol 3-phosphate; Hydrogen Ion; LPA(16:1(9Z)/0:0); NAD; NADH; Osbondoyl-CoA; PA(16:1(9Z)/22:5(4Z,7Z,10Z,13Z,16Z)); PG(16:1(9Z)/22:5(4Z,7Z,10Z,13Z,16Z)); PGP(16:1(9Z)/22:5(4Z,7Z,10Z,13Z,16Z)); Palmitoleyl-CoA; Phosphate; Pyrophosphate; Water

Summary
Cardiolipin (CL) is an important component of the inner mitochondrial membrane where it constitutes about 20% of the total lipid composition. It is essential for the optimal function of numerous enzymes that are involved in mitochondrial energy metabolism. (Wikipedia) Cardiolipin biosynthesis occurs mainly in the mitochondria, but there also exists an alternative synthesis route for CDP-diacylglycerol that takes place in the endoplasmic reticulum. This second route may supplement this pathway. All membrane-localized enzymes are coloured dark green in the image. First, dihydroxyacetone phosphate (or glycerone phosphate) from glycolysis is used by the cytosolic enzyme glycerol-3-phosphate dehydrogenase [NAD(+)] to synthesize sn-glycerol 3-phosphate. Second, the mitochondrial outer membrane enzyme glycerol-3-phosphate acyltransferase esterifies an acyl-group to the sn-1 position of sn-glycerol 3-phosphate to form 1-acyl-sn-glycerol 3-phosphate (lysophosphatidic acid or LPA). Third, the enzyme 1-acyl-sn-glycerol-3-phosphate acyltransferase converts LPA into phosphatidic acid (PA or 1,2-diacyl-sn-glycerol 3-phosphate) by esterifying an acyl-group to the sn-2 position of the glycerol backbone. PA is then transferred to the inner mitochondrial membrane to continue cardiolipin synthesis. Fourth, magnesium-dependent phosphatidate cytidylyltransferase catalyzes the conversion of PA into CDP-diacylglycerol. Fifth, CDP-diacylglycerol--glycerol-3-phosphate 3-phosphatidyltransferase synthesizes phosphatidylglycerophosphate (PGP). Sixth, phosphatidylglycerophosphatase and protein-tyrosine phosphatase dephosphorylates PGP to form phosphatidylglycerol (PG). Last, cardiolipin synthase catalyzes the synthesis of cardiolipin by transferring a phosphatidyl group from a second CDP-diacylglycerol to PG. It requires a divalent metal cation cofactor.

References
PMID 16678169, PMID 21173190, PMID 22409430, PMID 18238778, PMID 16460752, PMID 24549054, PMID 7772607, PMID 14702039, PMID 17974005